Phenylobacterium-zucineum (paromita98/RECONSTRUCTION-OF-GENOME-SCALE-METABOLIC-MODEL): dTDP-3-acetamido-3,6-dideoxy-alpha-D-glucose biosynthesis
Organism: Phenylobacterium zucineum
4 reactions and 3 genes.

1. dTTP:alpha-D-glucose-1-phosphate thymidylyltransferase, EC 2.7.7.24
   Glucose-1-phosphate + TTP <=> PPi + dTDPglucose  (cytosol)
   Genes: NC_011144_1_3745952_3746815

2. dTDPglucose 4,6-hydro-lyase, EC 4.2.1.46
   dTDPglucose => H2O + dTDP-4-oxo-6-deoxy-D-glucose  (cytosol)
   Genes: NC_011144_1_3743992_3745023

3. dTDP-4-dehydro-6-deoxy-alpha-D-glucopyranose:dTDP-3-dehydro-6-deoxy-alpha-D-glucopyranose isomerase, EC 5.3.2.4
   dTDP-4-oxo-6-deoxy-D-glucose <=> dTDP-3-oxo-6-deoxy-alpha-D-glucose  (cytosol)

4. dTDP-3-amino-3,6-dideoxy-alpha-D-glucopyranose:2-oxoglutarate aminotransferase, EC 2.6.1.89
   L-Glutamate + dTDP-3-oxo-6-deoxy-D-glucose <=> 2-Oxoglutarate + dTDP-3-amino-3,6-dideoxy-D-glucose  (cytosol)
   Genes: NC_011144_1_7187_8146